Biotin metabolism in Streptosporangium roseum (strain ATCC 12428 / DSM 43021 / JCM 3005 / NI 9100)
Subsystem of Path2Models BMID000000141886, a genome-scale metabolic model of Streptosporangium roseum (strain ATCC 12428 / DSM 43021 / JCM 3005 / NI 9100). It holds 14 reactions and 21 genes.
The model assigns no subsystems; reactions are grouped by the KEGG pathway of their KEGG reaction, so a group may be only a fragment of its pathway. Arrows are two-way because the pipeline did not curate directions.

reaction | equation | compartment | EC | gene rule | PMID
MNXR48741_i: Biotinyl-5'-AMP:apo-[carboxylase] ligase (AMP-forming) | H(+) + AMP + Holo-[carboxylase] <=> biotinyl-5'-AMP + Apo-[carboxylase] | intracellular | 6.3.4.10, 6.3.4.11, 6.3.4.15, 6.3.4.9 | Sros_1326 | -
MNXR934_i: biotin:CoA ligase (AMP-forming) | H(+) + ATP + biotin <=> diphosphate(3-) + biotinyl-5'-AMP | intracellular | 6.2.1.11, 6.3.4.10, 6.3.4.11, 6.3.4.15, 6.3.4.9 | Sros_1326 | -
MNXR1141_i: 6-Carboxyhyxanoate:CoA ligase (AMP-forming) | diphosphate(3-) + AMP + pimeloyl-CoA(5-) <=> CoA + pimelate(2-) + ATP | intracellular | 6.2.1.14 | MetaCyc_GI0V_8372_MONOMER | -
MNXR59220_i: dethiobiotin:sulfur sulfurtransferase | 2 H(+) + dethiobiotin(1-) + 2 S-adenosyl-L-methionine + 2 e(-) + a sulfur acceptor <=> biotin + 2 5'-deoxyadenosine + 2 L-methionine zwitterion | intracellular | 2.8.1.6 | Sros_8311 | -
MNXR1455_i: 7,8-Diaminononanoate:carbon-dioxide cyclo-ligase | 3 H(+) + dethiobiotin(1-) + ADP + phosphate <=> 7,8-diaminononanoate cation + CO(2) + ATP | intracellular | 6.3.3.3 | Sros_8310 or MetaCyc_GI0V_8374_MONOMER | -
MNXR733_i: 6-Carboxyhexanoyl-CoA:L-alanine C-carboxyhexanoyltransferase (decarboxylating) | H(+) + L-alanine zwitterion + pimeloyl-CoA(5-) <=> 8-amino-7-oxononanoic acid zwitterion + CoA + CO(2) | intracellular | 2.3.1.47 | Sros_8308 or MetaCyc_GI0V_8372_MONOMER | -
MNXR700_i: S-Adenosyl-L-methionine:8-amino-7-oxononanoate aminotransferase | 8-amino-7-oxononanoic acid zwitterion + S-adenosyl-L-methionine <=> 7,8-diaminononanoate cation + S-adenosyl-4-methylthio-2-oxobutanoate | intracellular | 2.6.1.62 | Sros_9368 or MetaCyc_GI0V_9456_MONOMER | -
MNXR61376_i: RXN-11484.c | 8-amino-7-oxononanoic acid zwitterion + CO(2) + holo-[acyl-carrier protein] <=> Pimelyl-[acyl-carrier protein] + L-alanine zwitterion | intracellular | 2.3.1.47 | Sros_8308 | -
MNXR61371_i: glutaryl-[acp]-methyl-ester:malonyl-[acyl-carrier protein] C-acyltransferase (decarboxylating) | CO(2) + holo-[acyl-carrier protein] + 3-Ketopimeloyl-[acp] methyl ester <=> carboxyacetyl-[acyl-carrier protein] + Glutaryl-[acp] methyl ester | intracellular | 2.3.1.179, 2.3.1.41 | Sros_4188 or Sros_4491 or Sros_7057 | -
MNXR61370_i: glutaryl-[acp]-methyl-ester:NADP+ oxidoreductase | H(+) + NADPH + Enoylglutaryl-[acp] methyl ester <=> NADP(+) + Glutaryl-[acp] methyl ester | intracellular | 1.3.1.10 | Sros_5937 | -
MNXR61368_i: 3-hydroxyglutaryl-[acp]-methyl-ester:NADP+ oxidoreductase | H(+) + NADPH + 3-Ketoglutaryl-[acp] methyl ester <=> NADP(+) + 3-Hydroxyglutaryl-[acp] methyl ester | intracellular | 1.1.1.100 | Sros_0768 or Sros_1300 or Sros_2090 or Sros_3141 or Sros_3658 or Sros_4145 or Sros_4155 or Sros_5202 or Sros_5938 | -
MNXR61372_i: 3-hydroxypimeloyl-[acp]-methyl-ester:NADP+ oxidoreductase | H(+) + NADPH + 3-Ketopimeloyl-[acp] methyl ester <=> NADP(+) + 3-Hydroxypimeloyl-[acp] methyl ester | intracellular | 1.1.1.100 | Sros_0768 or Sros_1300 or Sros_2090 or Sros_3141 or Sros_3658 or Sros_4145 or Sros_4155 or Sros_5202 or Sros_5938 | -
MNXR61374_i: pimelyl-[acyl-carrier protein]-methyl-ester:NADP+ oxidoreductase | H(+) + NADPH + Enoylpimeloyl-[acp] methyl ester <=> Pimelyl-[acyl-carrier protein] methyl ester + NADP(+) | intracellular | 1.3.1.10 | Sros_5937 | -
MNXR61367_i: malonyl-[acyl-carrier protein]-methyl-ester:malonyl-[acyl-carrier protein] C-acyltransferase | CO(2) + holo-[acyl-carrier protein] + 3-Ketoglutaryl-[acp] methyl ester <=> carboxyacetyl-[acyl-carrier protein] + Malonyl-[acp] methyl ester | intracellular | 2.3.1.179, 2.3.1.41 | Sros_4188 or Sros_4491 or Sros_7057 | -

Genes: Sros_1326, Sros_8311, Sros_8310, MetaCyc_GI0V_8374_MONOMER, Sros_9368, MetaCyc_GI0V_9456_MONOMER, Sros_8308, MetaCyc_GI0V_8372_MONOMER, Sros_0768, Sros_1300, Sros_2090, Sros_3141, Sros_3658, Sros_4145, Sros_4155, Sros_5202, Sros_5938, Sros_5937, Sros_4188, Sros_4491, Sros_7057